A KEGG organism pathway
Organism: Aliarcobacter cibarius (Prokaryotes > Bacteria > Campylobacterota > Aliarcobacter) (part 3 of 6)
Genes are placed on KEGG's reference pathway by orthology. The organism may not use every step.

Reaction sequence 33:
(1) Pyruvate + Thiamin diphosphate => 2-(alpha-Hydroxyethyl)thiamine diphosphate. Pyruvate + Thiamin diphosphate <=> 2-(alpha-Hydroxyethyl)thiamine diphosphate + CO2 (R00014, EC 1.2.4.1, 2.2.1.6). Catalysed by pyruvate dehydrogenase E1 component: aceE (ACBT_1019); acetolactate synthase I/II/III large subunit: als, ilvI; acetolactate synthase I/III small subunit: ilvH.
(2) 2-(alpha-Hydroxyethyl)thiamine diphosphate + Enzyme N6-(lipoyl)lysine <=> [Dihydrolipoyllysine-residue acetyltransferase] S-acetyldihydrolipoyllysine + Thiamin diphosphate (R03270, EC 1.2.4.1). Catalysed by pyruvate dehydrogenase E1 component: aceE.
(3) [Dihydrolipoyllysine-residue acetyltransferase] S-acetyldihydrolipoyllysine => Acetyl-CoA + Enzyme N6-(dihydrolipoyl)lysine. Acetyl-CoA + Enzyme N6-(dihydrolipoyl)lysine <=> CoA + [Dihydrolipoyllysine-residue acetyltransferase] S-acetyldihydrolipoyllysine (R02569, EC 2.3.1.12). Catalysed by pyruvate dehydrogenase E2 component (dihydrolipoyllysine-residue acetyltransferase): aceF (ACBT_1018).
- Alternative to steps 1-3: Pyruvate <=> Acetyl-CoA. Pyruvate + CoA + NAD+ <=> Acetyl-CoA + CO2 + NADH + H+ (R00209, EC 1.2.1.104). Catalysed by pyruvate dehydrogenase E1 component: aceE; dihydrolipoyl dehydrogenase: lpdA (ACBT_1017); pyruvate dehydrogenase E2 component (dihydrolipoyllysine-residue acetyltransferase): aceF. Alternatively: 2 Reduced ferredoxin + Acetyl-CoA + CO2 + 2 H+ <=> 2 Oxidized ferredoxin + Pyruvate + CoA (R01196, EC 1.2.7.11). Catalysed by 2-oxoglutarate/2-oxoacid ferredoxin oxidoreductase subunit alpha: oorA (ACBT_1576); 2-oxoglutarate/2-oxoacid ferredoxin oxidoreductase subunit beta: oorB (ACBT_1577).
(4) Enzyme N6-(dihydrolipoyl)lysine <=> Enzyme N6-(lipoyl)lysine. Enzyme N6-(dihydrolipoyl)lysine + NAD+ <=> Enzyme N6-(lipoyl)lysine + NADH + H+ (R07618, EC 1.8.1.4). Catalysed by dihydrolipoyl dehydrogenase: lpdA.

Reaction sequence 34:
(1) Phosphatidate <=> CDP-diacylglycerol. CTP + Phosphatidate <=> Diphosphate + CDP-diacylglycerol (R01799, EC 2.7.7.41). Catalysed by phosphatidate cytidylyltransferase: cdsA (ACBT_2077).
(2) CDP-diacylglycerol <=> Phosphatidylserine. CDP-diacylglycerol + L-Serine <=> CMP + Phosphatidylserine (R01800, EC 2.7.8.8). Catalysed by CDP-diacylglycerol---serine O-phosphatidyltransferase: pssA (ACBT_1198).
(3) Phosphatidylserine <=> Phosphatidylethanolamine. Phosphatidylserine <=> Phosphatidylethanolamine + CO2 (R02055, EC 4.1.1.65). Catalysed by phosphatidylserine decarboxylase: psd (ACBT_0397).

Reaction sequence 35:
(1) Carbamoyl phosphate + L-Ornithine <=> L-Citrulline. Carbamoyl phosphate + L-Ornithine <=> Orthophosphate + L-Citrulline (R01398, EC 2.1.3.3). Catalysed by ornithine carbamoyltransferase: argF (ACBT_1357).
(2) L-Citrulline + L-Aspartate <=> N-(L-Arginino)succinate. ATP + L-Citrulline + L-Aspartate <=> AMP + Diphosphate + N-(L-Arginino)succinate (R01954, EC 6.3.4.5). Catalysed by argininosuccinate synthase: argG (ACBT_1235).
(3) N-(L-Arginino)succinate <=> L-Arginine + Fumarate. N-(L-Arginino)succinate <=> Fumarate + L-Arginine (R01086, EC 4.3.2.1). Catalysed by argininosuccinate lyase: argH (ACBT_1691).

Reaction sequence 36:
(1) UDP-N,N'-diacetylbacillosamine <=> 2,4-Diacetamido-2,4,6-trideoxy-D-mannopyranose. UDP-N,N'-diacetylbacillosamine + H2O <=> UDP + 2,4-Diacetamido-2,4,6-trideoxy-D-mannopyranose (R10187, EC 3.2.1.184). Catalysed by GDP/UDP-N,N'-diacetylbacillosamine 2-epimerase (hydrolysing): ACBT_0327.
(2) 2,4-Diacetamido-2,4,6-trideoxy-D-mannopyranose <=> N,N'-Diacetyllegionaminate. 2,4-Diacetamido-2,4,6-trideoxy-D-mannopyranose + Phosphoenolpyruvate + H2O <=> N,N'-Diacetyllegionaminate + Orthophosphate (R10304, EC 2.5.1.101). Catalysed by N,N'-diacetyllegionaminate synthase: ACBT_0334.
(3) N,N'-Diacetyllegionaminate <=> CMP-N,N'-diacetyllegionaminate. CTP + N,N'-Diacetyllegionaminate <=> CMP-N,N'-diacetyllegionaminate + Diphosphate (R10182, EC 2.7.7.82). Catalysed by CMP-N,N'-diacetyllegionaminic acid synthase: ACBT_0323.

Reaction sequence 37:
(1) L-Serine <=> O-Acetyl-L-serine. L-Serine + Acetyl-CoA <=> O-Acetyl-L-serine + CoA (R00586, EC 2.3.1.30). Catalysed by serine O-acetyltransferase: cysE1 (ACBT_0226), cysE2 (ACBT_1529).
(2) O-Acetyl-L-serine + Hydrogen sulfide <=> L-Cysteine. O-Acetyl-L-serine + Hydrogen sulfide <=> L-Cysteine + Acetate (R00897, EC 2.5.1.47). Catalysed by cysteine synthase: cysK1 (ACBT_0021), cysK2 (ACBT_0224).

Reaction sequence 38:
(1) Benzene <=> Phenol. Benzene + Oxygen + NADH + H+ <=> Phenol + NAD+ + H2O (R10042, EC 1.14.13.244). Catalysed by phenol/toluene 2-monooxygenase (NADH) P3/A3: dmpN (ACBT_0277); phenol/toluene 2-monooxygenase (NADH) P1/A1: dmpL (ACBT_0279); phenol/toluene 2-monooxygenase (NADH) P2/A2: dmpM (ACBT_0278); phenol/toluene 2-monooxygenase (NADH) P4/A4: dmpO (ACBT_0276); phenol/toluene 2-monooxygenase (NADH) P5/A5: dmpP (ACBT_0275); phenol/toluene 2-monooxygenase (NADH) P0/A0: dmpK (ACBT_0280).
(2) Phenol <=> Catechol. Phenol + Oxygen + NADH + H+ <=> Catechol + NAD+ + H2O (R10043, EC 1.14.13.244). Catalysed by phenol/toluene 2-monooxygenase (NADH) P3/A3: dmpN; phenol/toluene 2-monooxygenase (NADH) P1/A1: dmpL; phenol/toluene 2-monooxygenase (NADH) P2/A2: dmpM; phenol/toluene 2-monooxygenase (NADH) P4/A4: dmpO; phenol/toluene 2-monooxygenase (NADH) P5/A5: dmpP; phenol/toluene 2-monooxygenase (NADH) P0/A0: dmpK.

Reaction sequence 39:
(1) Acetyl-CoA <=> Acetyl phosphate. Acetyl-CoA + Orthophosphate <=> CoA + Acetyl phosphate (R00230, EC 2.3.1.8). Catalysed by phosphate acetyltransferase: pta (ACBT_0833).
(2) Acetyl phosphate <=> Acetate. ATP + Acetate <=> ADP + Acetyl phosphate (R00315, EC 2.7.2.1). Catalysed by acetate kinase: ackA1 (ACBT_0832), ackA2 (ACBT_0834), ackA3 (ACBT_0835).

Reaction sequence 40:
(1) UDP-glucose <=> UDP-glucuronate. UDP-glucose + H2O + 2 NAD+ <=> UDP-glucuronate + 2 NADH + 2 H+ (R00286, EC 1.1.1.22). Catalysed by UDPglucose 6-dehydrogenase: ACBT_0710.
(2) UDP-glucuronate <=> UDP-D-galacturonate (R01385, EC 5.1.3.6). Catalysed by UDP-glucuronate 4-epimerase: ACBT_0711.

Reaction sequence 41:
(1) UDP-glucose <=> UDP-alpha-D-galactose (R00291, EC 5.1.3.2). Catalysed by UDP-glucose 4-epimerase: ACBT_0331, ACBT_2156.
(2) UDP-alpha-D-galactose <=> UDP-alpha-D-galactofuranose (R00505, EC 5.4.99.9). Catalysed by UDP-galactopyranose mutase: ACBT_2154.

Reaction sequence 42 (genes listed for only part of it):
(1) Acetyl-CoA + Oxaloacetate <=> Citrate. Reaction R00351 (gltA, prpC), as in step 1 of reaction sequence 12.
(2) Citrate <=> Isocitrate. Reaction R01325 (acnB), as in step 2 of reaction sequence 12. Then: Reaction R01900 (acnB), as in step 2 of reaction sequence 12. Alternatively: Reaction R01324 (acnB), as in step 2 of reaction sequence 12.
(3) Isocitrate <=> 2-Oxoglutarate. Reaction R01899 (icd), as in step 3 of reaction sequence 12. Then: Reaction R00268 (icd), as in step 3 of reaction sequence 12. Alternatively: Reaction R00267 (icd), as in step 3 of reaction sequence 12.
(4) 2-Oxoglutarate + Enzyme N6-(lipoyl)lysine => [Dihydrolipoyllysine-residue succinyltransferase] S-succinyldihydrolipoyllysine. Reaction R00621 then R03316 or R01700. No gene is listed for this step.
(5) [Dihydrolipoyllysine-residue succinyltransferase] S-succinyldihydrolipoyllysine => Succinyl-CoA + Enzyme N6-(dihydrolipoyl)lysine. Reaction R02570. No gene is listed for this step.
(6) Enzyme N6-(dihydrolipoyl)lysine <=> Enzyme N6-(lipoyl)lysine. Reaction R07618 (lpdA), as in step 4 of reaction sequence 33.
- Alternative to steps 4-5: 2-Oxoglutarate <=> Succinyl-CoA. 2 Reduced ferredoxin + Succinyl-CoA + CO2 + 2 H+ <=> 2 Oxidized ferredoxin + 2-Oxoglutarate + CoA (R01197, EC 1.2.7.11, 1.2.7.3). Catalysed by 2-oxoglutarate/2-oxoacid ferredoxin oxidoreductase subunit alpha: oorA; 2-oxoglutarate/2-oxoacid ferredoxin oxidoreductase subunit beta: oorB; 2-oxoglutarate ferredoxin oxidoreductase subunit delta: oorD (ACBT_1575); 2-oxoglutarate ferredoxin oxidoreductase subunit gamma: oorC (ACBT_1578).
(7) Succinyl-CoA <=> Succinate. Reaction R00405 or R00432 or R00727 or R10343. No gene is listed for this step.
(8) Succinate <=> Fumarate. Quinone + Succinate <=> Hydroquinone + Fumarate (R02164, EC 1.3.5.1). Catalysed by succinate dehydrogenase flavoprotein subunit: frdA (ACBT_1905); succinate dehydrogenase iron-sulfur subunit: frdB (ACBT_1906); succinate dehydrogenase subunit C: frdC (ACBT_1904).
(9) Fumarate <=> (S)-Malate. (S)-Malate <=> Fumarate + H2O (R01082, EC 4.2.1.2). Catalysed by fumarate hydratase, class I: fumA (ACBT_0659).
(10) (S)-Malate <=> Oxaloacetate. (S)-Malate + NAD+ <=> Oxaloacetate + NADH + H+ (R00342, EC 1.1.1.37). Catalysed by malate dehydrogenase: mdh (ACBT_1343). Alternatively: (S)-Malate + Quinone <=> Oxaloacetate + Hydroquinone (R00361, EC 1.1.5.4). Catalysed by malate dehydrogenase (quinone): mqo (ACBT_0857).

Reaction sequence 43 (genes listed for only part of it):
(1) 5-Phospho-alpha-D-ribose 1-diphosphate + L-Glutamine <=> 5-Phosphoribosylamine. 5-Phosphoribosylamine + Diphosphate + L-Glutamate <=> L-Glutamine + 5-Phospho-alpha-D-ribose 1-diphosphate + H2O (R01072, EC 2.4.2.14). Catalysed by amidophosphoribosyltransferase: purF (ACBT_0459).
(2) 5-Phosphoribosylamine <=> 5'-Phosphoribosylglycinamide. ATP + 5-Phosphoribosylamine + Glycine <=> ADP + Orthophosphate + 5'-Phosphoribosylglycinamide (R04144, EC 6.3.4.13). Catalysed by phosphoribosylamine---glycine ligase: purD (ACBT_1336).
(3) 5'-Phosphoribosylglycinamide <=> 5'-Phosphoribosyl-N-formylglycinamide. 10-Formyltetrahydrofolate + 5'-Phosphoribosylglycinamide <=> Tetrahydrofolate + 5'-Phosphoribosyl-N-formylglycinamide (R04325, EC 2.1.2.2). Catalysed by phosphoribosylglycinamide formyltransferase 1: purN (ACBT_2323).
(4) 5'-Phosphoribosyl-N-formylglycinamide <=> 2-(Formamido)-N1-(5'-phosphoribosyl)acetamidine. ATP + 5'-Phosphoribosyl-N-formylglycinamide + L-Glutamine + H2O <=> ADP + Orthophosphate + 2-(Formamido)-N1-(5'-phosphoribosyl)acetamidine + L-Glutamate (R04463, EC 6.3.5.3). Catalysed by phosphoribosylformylglycinamidine synthase subunit PurS: purS (ACBT_0429); phosphoribosylformylglycinamidine synthase subunit PurQ / glutaminase: purQ (ACBT_0430); phosphoribosylformylglycinamidine synthase subunit PurL: purL (ACBT_1779).
(5) 2-(Formamido)-N1-(5'-phosphoribosyl)acetamidine <=> Aminoimidazole ribotide. ATP + 2-(Formamido)-N1-(5'-phosphoribosyl)acetamidine <=> ADP + Orthophosphate + Aminoimidazole ribotide (R04208, EC 6.3.3.1). Catalysed by phosphoribosylformylglycinamidine cyclo-ligase: purM (ACBT_2239).
(6) Aminoimidazole ribotide <=> 5-Carboxyamino-1-(5-phospho-D-ribosyl)imidazole. Reaction R07404. No gene is listed for this step.
(7) 5-Carboxyamino-1-(5-phospho-D-ribosyl)imidazole <=> 1-(5-Phospho-D-ribosyl)-5-amino-4-imidazolecarboxylate (R07405, EC 5.4.99.18). Catalysed by 5-(carboxyamino)imidazole ribonucleotide mutase: purE2 (ACBT_0608).
(8) 1-(5-Phospho-D-ribosyl)-5-amino-4-imidazolecarboxylate <=> 1-(5'-Phosphoribosyl)-5-amino-4-(N-succinocarboxamide)-imidazole. ATP + 1-(5-Phospho-D-ribosyl)-5-amino-4-imidazolecarboxylate + L-Aspartate <=> ADP + Orthophosphate + 1-(5'-Phosphoribosyl)-5-amino-4-(N-succinocarboxamide)-imidazole (R04591, EC 6.3.2.6). Catalysed by phosphoribosylaminoimidazole-succinocarboxamide synthase: purC (ACBT_0428).
(9) 1-(5'-Phosphoribosyl)-5-amino-4-(N-succinocarboxamide)-imidazole <=> 1-(5'-Phosphoribosyl)-5-amino-4-imidazolecarboxamide. 1-(5'-Phosphoribosyl)-5-amino-4-(N-succinocarboxamide)-imidazole <=> Fumarate + 1-(5'-Phosphoribosyl)-5-amino-4-imidazolecarboxamide (R04559, EC 4.3.2.2). Catalysed by adenylosuccinate lyase: purB.
(10) 1-(5'-Phosphoribosyl)-5-amino-4-imidazolecarboxamide <=> 1-(5'-Phosphoribosyl)-5-formamido-4-imidazolecarboxamide. 10-Formyltetrahydrofolate + 1-(5'-Phosphoribosyl)-5-amino-4-imidazolecarboxamide <=> Tetrahydrofolate + 1-(5'-Phosphoribosyl)-5-formamido-4-imidazolecarboxamide (R04560, EC 2.1.2.3). Catalysed by phosphoribosylaminoimidazolecarboxamide formyltransferase / IMP cyclohydrolase: purH (ACBT_1778).
(11) 1-(5'-Phosphoribosyl)-5-formamido-4-imidazolecarboxamide <=> IMP. IMP + H2O <=> 1-(5'-Phosphoribosyl)-5-formamido-4-imidazolecarboxamide (R01127, EC 3.5.4.10). Catalysed by phosphoribosylaminoimidazolecarboxamide formyltransferase / IMP cyclohydrolase: purH.

Reaction sequence 44 (genes listed for only part of it):
(1) GTP <=> Formamidopyrimidine nucleoside triphosphate. Reaction R00428 (folE, ACBT_0611), as in step 1 of reaction sequence 9.
(2) Formamidopyrimidine nucleoside triphosphate <=> 2,5-Diaminopyrimidine nucleoside triphosphate. Reaction R05046 (folE, ACBT_0611), as in step 2 of reaction sequence 9.
(3) 2,5-Diaminopyrimidine nucleoside triphosphate <=> 2,5-Diamino-6-(5'-triphosphoryl-3',4'-trihydroxy-2'-oxopentyl)-amino-4-oxopyrimidine. Reaction R05048 (folE, ACBT_0611), as in step 3 of reaction sequence 9.
(4) 2,5-Diamino-6-(5'-triphosphoryl-3',4'-trihydroxy-2'-oxopentyl)-amino-4-oxopyrimidine <=> 7,8-Dihydroneopterin 3'-triphosphate. Reaction R04639 (folE, ACBT_0611), as in step 4 of reaction sequence 9.
(5) 7,8-Dihydroneopterin 3'-triphosphate <=> Dihydroneopterin phosphate. Reaction R04638. No gene is listed for this step.
(6) Dihydroneopterin phosphate <=> 7,8-Dihydroneopterin. Reaction R04621. No gene is listed for this step.
(7) 7,8-Dihydroneopterin <=> 6-(Hydroxymethyl)-7,8-dihydropterin. 7,8-Dihydroneopterin <=> Glycolaldehyde + 6-(Hydroxymethyl)-7,8-dihydropterin (R03504, EC 4.1.2.25). Catalysed by 7,8-dihydroneopterin aldolase/epimerase/oxygenase: folB (ACBT_1977).
(8) 6-(Hydroxymethyl)-7,8-dihydropterin <=> 6-Hydroxymethyl-7,8-dihydropterin diphosphate. ATP + 6-(Hydroxymethyl)-7,8-dihydropterin <=> AMP + 6-Hydroxymethyl-7,8-dihydropterin diphosphate (R03503, EC 2.7.6.3). Catalysed by 2-amino-4-hydroxy-6-hydroxymethyldihydropteridine diphosphokinase: folK (ACBT_0827).
(9) From the product of step 7: 6-(Hydroxymethyl)-7,8-dihydropterin <=> Dihydropteroate. 6-(Hydroxymethyl)-7,8-dihydropterin + 4-Aminobenzoate <=> Dihydropteroate + H2O (R03066, EC 2.5.1.15). Catalysed by dihydropteroate synthase: folP (ACBT_1303).
(10) From the product of step 8: 6-Hydroxymethyl-7,8-dihydropterin diphosphate <=> Dihydropteroate. 6-Hydroxymethyl-7,8-dihydropterin diphosphate + 4-Aminobenzoate <=> Diphosphate + Dihydropteroate (R03067, EC 2.5.1.15). Catalysed by dihydropteroate synthase: folP.
(11) Dihydropteroate <=> Dihydrofolate. ATP + Dihydropteroate + L-Glutamate <=> ADP + Orthophosphate + Dihydrofolate (R02237, EC 6.3.2.12, 6.3.2.17). Catalysed by dihydrofolate synthase / folylpolyglutamate synthase: folC (ACBT_1832).
(12) Dihydrofolate <=> Tetrahydrofolate. Reaction R00936 or R00939. No gene is listed for this step.

Reaction sequence 45 (genes listed for only part of it):
(1) UDP-N-acetyl-alpha-D-glucosamine <=> UDP-3-O-(3-hydroxytetradecanoyl)-N-acetylglucosamine. (3R)-3-Hydroxytetradecanoyl-[acyl-carrier protein] + UDP-N-acetyl-alpha-D-glucosamine <=> Acyl-carrier protein + UDP-3-O-(3-hydroxytetradecanoyl)-N-acetylglucosamine (R04567, EC 2.3.1.129). Catalysed by UDP-N-acetylglucosamine acyltransferase: lpxA (ACBT_0376).
(2) UDP-3-O-(3-hydroxytetradecanoyl)-N-acetylglucosamine <=> UDP-3-O-(3-hydroxytetradecanoyl)-D-glucosamine. UDP-3-O-(3-hydroxytetradecanoyl)-N-acetylglucosamine + H2O <=> UDP-3-O-(3-hydroxytetradecanoyl)-D-glucosamine + Acetate (R04587, EC 3.5.1.108). Catalysed by UDP-3-O-[3-hydroxymyristoyl] N-acetylglucosamine deacetylase: lpxC (ACBT_1983).
(3) UDP-3-O-(3-hydroxytetradecanoyl)-D-glucosamine <=> UDP-2,3-bis(3-hydroxytetradecanoyl)glucosamine. UDP-3-O-(3-hydroxytetradecanoyl)-D-glucosamine + (3R)-3-Hydroxytetradecanoyl-[acyl-carrier protein] <=> UDP-2,3-bis(3-hydroxytetradecanoyl)glucosamine + Acyl-carrier protein (R04550, EC 2.3.1.191). Catalysed by UDP-3-O-[3-hydroxymyristoyl] glucosamine N-acyltransferase: lpxD (ACBT_1203).
(4) UDP-2,3-bis(3-hydroxytetradecanoyl)glucosamine <=> Lipid X. UDP-2,3-bis(3-hydroxytetradecanoyl)glucosamine + H2O <=> UMP + Lipid X (R04549, EC 3.6.1.54). Catalysed by UDP-2,3-diacylglucosamine hydrolase: lpxH (ACBT_1687).
(5) UDP-2,3-bis(3-hydroxytetradecanoyl)glucosamine + Lipid X <=> Lipid A disaccharide. UDP-2,3-bis(3-hydroxytetradecanoyl)glucosamine + Lipid X <=> UDP + Lipid A disaccharide (R04606, EC 2.4.1.182). Catalysed by lipid-A-disaccharide synthase: lpxB (ACBT_0374).
(6) Lipid A disaccharide <=> 2,3,2'3'-Tetrakis(3-hydroxytetradecanoyl)-D-glucosaminyl-1,6-beta-D-glucosamine 1,4'-bisphosphate. ATP + Lipid A disaccharide <=> ADP + 2,3,2'3'-Tetrakis(3-hydroxytetradecanoyl)-D-glucosaminyl-1,6-beta-D-glucosamine 1,4'-bisphosphate (R04657, EC 2.7.1.130). Catalysed by tetraacyldisaccharide 4'-kinase: lpxK (ACBT_1359).
(7) 2,3,2'3'-Tetrakis(3-hydroxytetradecanoyl)-D-glucosaminyl-1,6-beta-D-glucosamine 1,4'-bisphosphate <=> 3-Deoxy-D-manno-octulosonyl-lipid IV(A). 2,3,2'3'-Tetrakis(3-hydroxytetradecanoyl)-D-glucosaminyl-1,6-beta-D-glucosamine 1,4'-bisphosphate + CMP-3-deoxy-D-manno-octulosonate <=> 3-Deoxy-D-manno-octulosonyl-lipid IV(A) + CMP (R04658, EC 2.4.99.12). Catalysed by 3-deoxy-D-manno-octulosonic-acid transferase: kdtA (ACBT_0613).
(8) 3-Deoxy-D-manno-octulosonyl-lipid IV(A) <=> KDO2-lipid IVA. 3-Deoxy-D-manno-octulosonyl-lipid IV(A) + CMP-3-deoxy-D-manno-octulosonate <=> KDO2-lipid IVA + CMP (R05074, EC 2.4.99.13). Catalysed by 3-deoxy-D-manno-octulosonic-acid transferase: kdtA.
(9) KDO2-lipid IVA <=> Lauroyl-KDO2-lipid IV(A). Dodecanoyl-[acyl-carrier protein] + KDO2-lipid IVA <=> Lauroyl-KDO2-lipid IV(A) + Acyl-carrier protein (R05146, EC 2.3.1.241). Catalysed by Kdo2-lipid IVA lauroyltransferase/acyltransferase: ACBT_0706.
(10) Lauroyl-KDO2-lipid IV(A) <=> KDO2-lipid A. Reaction R05075. No gene is listed for this step.

Reaction sequence 46 (genes listed for only part of it):
(1) Malonyl-[acyl-carrier protein] <=> Malonyl-[acp] methyl ester. S-Adenosyl-L-methionine + Malonyl-[acyl-carrier protein] <=> S-Adenosyl-L-homocysteine + Malonyl-[acp] methyl ester (R09543, EC 2.1.1.197). Catalysed by malonyl-CoA O-methyltransferase: ACBT_0051.
(2) Malonyl-[acp] methyl ester <=> 3-Ketoglutaryl-[acp] methyl ester. Malonyl-[acp] methyl ester + Malonyl-[acyl-carrier protein] <=> 3-Ketoglutaryl-[acp] methyl ester + CO2 + Acyl-carrier protein (R10115, EC 2.3.1.179). Catalysed by 3-oxoacyl-[acyl-carrier-protein] synthase II: fabF.
(3) 3-Ketoglutaryl-[acp] methyl ester <=> 3-Hydroxyglutaryl-[acp] methyl ester. 3-Ketoglutaryl-[acp] methyl ester + NADPH + H+ <=> 3-Hydroxyglutaryl-[acp] methyl ester + NADP+ (R10116, EC 1.1.1.100). Catalysed by 3-oxoacyl-[acyl-carrier protein] reductase: fabG.
(4) 3-Hydroxyglutaryl-[acp] methyl ester <=> Enoylglutaryl-[acp] methyl ester. 3-Hydroxyglutaryl-[acp] methyl ester <=> Enoylglutaryl-[acp] methyl ester + H2O (R10117, EC 4.2.1.59). Catalysed by 3-hydroxyacyl-[acyl-carrier-protein] dehydratase: fabZ.
(5) Enoylglutaryl-[acp] methyl ester <=> Glutaryl-[acp] methyl ester. Enoylglutaryl-[acp] methyl ester + NADPH + H+ <=> Glutaryl-[acp] methyl ester + NADP+ (R10118, EC 1.3.1.10). Catalysed by enoyl-[acyl-carrier protein] reductase I: fabI.
(6) Glutaryl-[acp] methyl ester <=> 3-Ketopimeloyl-[acp] methyl ester. Glutaryl-[acp] methyl ester + Malonyl-[acyl-carrier protein] <=> 3-Ketopimeloyl-[acp] methyl ester + CO2 + Acyl-carrier protein (R10119, EC 2.3.1.179). Catalysed by 3-oxoacyl-[acyl-carrier-protein] synthase II: fabF.
(7) 3-Ketopimeloyl-[acp] methyl ester <=> 3-Hydroxypimeloyl-[acp] methyl ester. 3-Ketopimeloyl-[acp] methyl ester + NADPH + H+ <=> 3-Hydroxypimeloyl-[acp] methyl ester + NADP+ (R10120, EC 1.1.1.100). Catalysed by 3-oxoacyl-[acyl-carrier protein] reductase: fabG.
(8) 3-Hydroxypimeloyl-[acp] methyl ester <=> Enoylpimeloyl-[acp] methyl ester. 3-Hydroxypimeloyl-[acp] methyl ester <=> Enoylpimeloyl-[acp] methyl ester + H2O (R10121, EC 4.2.1.59). Catalysed by 3-hydroxyacyl-[acyl-carrier-protein] dehydratase: fabZ.
(9) Enoylpimeloyl-[acp] methyl ester <=> Pimeloyl-[acyl-carrier protein] methyl ester. Enoylpimeloyl-[acp] methyl ester + NADPH + H+ <=> Pimeloyl-[acyl-carrier protein] methyl ester + NADP+ (R10122, EC 1.3.1.10). Catalysed by enoyl-[acyl-carrier protein] reductase I: fabI.
(10) Pimeloyl-[acyl-carrier protein] methyl ester <=> Pimeloyl-[acyl-carrier protein]. Reaction R09725. No gene is listed for this step.

Reaction sequence 47:
(1) Oxaloacetate + Propanoyl-CoA <=> 2-Methylcitrate. 2-Methylcitrate + CoA <=> Propanoyl-CoA + Oxaloacetate + H2O (R00931, EC 2.3.3.5). Catalysed by 2-methylcitrate synthase: prpC.
(2) 2-Methylcitrate <=> 2-Methyl-trans-aconitate. 2-Methylcitrate <=> 2-Methyl-trans-aconitate + H2O (R11263, EC 4.2.1.117). Catalysed by 2-methylcitrate dehydratase (2-methyl-trans-aconitate forming): acnD (ACBT_1919).
(3) 2-Methyl-trans-aconitate <=> (Z)-But-2-ene-1,2,3-tricarboxylate (R11264, EC 5.3.3.-). Catalysed by 2-methylaconitate isomerase: prpF (ACBT_1920).
(4) (Z)-But-2-ene-1,2,3-tricarboxylate <=> (2S,3R)-3-Hydroxybutane-1,2,3-tricarboxylate. (2S,3R)-3-Hydroxybutane-1,2,3-tricarboxylate <=> (Z)-But-2-ene-1,2,3-tricarboxylate + H2O (R04425, EC 4.2.1.99). Catalysed by aconitate hydratase 2 / 2-methylisocitrate dehydratase: acnB.
(5) (2S,3R)-3-Hydroxybutane-1,2,3-tricarboxylate <=> Succinate. (2S,3R)-3-Hydroxybutane-1,2,3-tricarboxylate <=> Pyruvate + Succinate (R00409, EC 4.1.3.30). Catalysed by methylisocitrate lyase: prpB (ACBT_1917).
(6) Succinate <=> Fumarate. Reaction R02164 (frdA, frdB, frdC), as in step 8 of reaction sequence 42.
(7) Fumarate <=> (S)-Malate. Reaction R01082 (fumA), as in step 9 of reaction sequence 42.
(8) (S)-Malate <=> Oxaloacetate. Reaction R00342 (mdh), as in step 10 of reaction sequence 42. Alternatively: Reaction R00361 (mqo), as in step 10 of reaction sequence 42.

Reaction sequence 48 (genes listed for only part of it):
(1) GTP <=> 2,5-Diamino-6-(5-phospho-D-ribosylamino)pyrimidin-4(3H)-one. GTP + 4 H2O <=> Formate + 2,5-Diamino-6-(5-phospho-D-ribosylamino)pyrimidin-4(3H)-one + 2 Orthophosphate (R00425, EC 3.5.4.25). Catalysed by GTP cyclohydrolase II: ribA (ACBT_1212); 3,4-dihydroxy 2-butanone 4-phosphate synthase / GTP cyclohydrolase II: ribAB (ACBT_1230).
(2) 2,5-Diamino-6-(5-phospho-D-ribosylamino)pyrimidin-4(3H)-one <=> 5-Amino-6-(5'-phosphoribosylamino)uracil. 2,5-Diamino-6-(5-phospho-D-ribosylamino)pyrimidin-4(3H)-one + H2O <=> 5-Amino-6-(5'-phosphoribosylamino)uracil + Ammonia (R03459, EC 3.5.4.26). Catalysed by diaminohydroxyphosphoribosylaminopyrimidine deaminase / 5-amino-6-(5-phosphoribosylamino)uracil reductase: ribD (ACBT_1990).
(3) 5-Amino-6-(5'-phosphoribosylamino)uracil <=> 5-Amino-6-(5'-phospho-D-ribitylamino)uracil. 5-Amino-6-(5'-phospho-D-ribitylamino)uracil + NADP+ <=> 5-Amino-6-(5'-phosphoribosylamino)uracil + NADPH + H+ (R03458, EC 1.1.1.193). Catalysed by diaminohydroxyphosphoribosylaminopyrimidine deaminase / 5-amino-6-(5-phosphoribosylamino)uracil reductase: ribD.
(4) 5-Amino-6-(5'-phospho-D-ribitylamino)uracil <=> 5-Amino-6-(1-D-ribitylamino)uracil. Reaction R07280. No gene is listed for this step.
(5) New starting compound: D-Ribulose 5-phosphate <=> L-3,4-Dihydroxybutan-2-one 4-phosphate. D-Ribulose 5-phosphate <=> L-3,4-Dihydroxybutan-2-one 4-phosphate + Formate (R07281, EC 4.1.99.12). Catalysed by 3,4-dihydroxy 2-butanone 4-phosphate synthase / GTP cyclohydrolase II: ribAB.
(6) 5-Amino-6-(1-D-ribitylamino)uracil + L-3,4-Dihydroxybutan-2-one 4-phosphate <=> 6,7-Dimethyl-8-(D-ribityl)lumazine. 5-Amino-6-(1-D-ribitylamino)uracil + L-3,4-Dihydroxybutan-2-one 4-phosphate <=> 6,7-Dimethyl-8-(D-ribityl)lumazine + 2 H2O + Orthophosphate (R04457, EC 2.5.1.78). Catalysed by 6,7-dimethyl-8-ribityllumazine synthase: ribH (ACBT_0687).
(7) 6,7-Dimethyl-8-(D-ribityl)lumazine <=> Riboflavin. 2 6,7-Dimethyl-8-(D-ribityl)lumazine <=> Riboflavin + 5-Amino-6-(1-D-ribitylamino)uracil (R00066, EC 2.5.1.9). Catalysed by riboflavin synthase: ribE (ACBT_0380).
(8) Riboflavin <=> FMN. ATP + Riboflavin <=> ADP + FMN (R00549, EC 2.7.1.26). Catalysed by riboflavin kinase / FMN adenylyltransferase: ribF (ACBT_0678).
(9) FMN <=> FAD. ATP + FMN <=> Diphosphate + FAD (R00161, EC 2.7.7.2). Catalysed by riboflavin kinase / FMN adenylyltransferase: ribF.

Reaction sequence 49 (genes listed for only part of it):
(1) alpha-D-Glucose <=> alpha-D-Glucose 6-phosphate. Reaction R01786 or R02189 or R09085. No gene is listed for this step.
(2) alpha-D-Glucose 6-phosphate <=> D-Fructose 6-phosphate (R13199, EC 5.3.1.9). Catalysed by glucose-6-phosphate isomerase: pgi (ACBT_1277).
(3) D-Fructose 6-phosphate <=> D-Fructose 1,6-bisphosphate. Reaction R00756 or R05805. No gene is listed for this step.
(4) D-Fructose 1,6-bisphosphate <=> Glycerone phosphate + D-Glyceraldehyde 3-phosphate. Reaction R01068 (fbaA), as in step 7 of reaction sequence 8.
(5) Glycerone phosphate <=> D-Glyceraldehyde 3-phosphate. Reaction R01015 (tpiA), as in step 6 of reaction sequence 8.
(6) D-Glyceraldehyde 3-phosphate <=> 3-Phospho-D-glyceroyl phosphate. Reaction R01061 (gapA, ACBT_2130), as in step 5 of reaction sequence 8.
(7) 3-Phospho-D-glyceroyl phosphate <=> 3-Phospho-D-glycerate. Reaction R01512 (pgk), as in step 4 of reaction sequence 8.
(8) 3-Phospho-D-glycerate <=> 2-Phospho-D-glycerate. Reaction R01518 (pgm), as in step 3 of reaction sequence 8.
(9) 2-Phospho-D-glycerate <=> Phosphoenolpyruvate. Reaction R00658 (eno), as in step 2 of reaction sequence 8.
(10) Phosphoenolpyruvate <=> Pyruvate. ATP + Pyruvate <=> ADP + Phosphoenolpyruvate (R00200, EC 2.7.1.40). Catalysed by pyruvate kinase: pykF (ACBT_1965).

Reaction sequence 50 (genes listed for only part of it):
(1) L-Aspartate <=> 4-Phospho-L-aspartate. Reaction R00480 (lysC), as in step 1 of reaction sequence 5.
(2) 4-Phospho-L-aspartate <=> L-Aspartate 4-semialdehyde. Reaction R02291 (asd), as in step 2 of reaction sequence 5.
(3) L-Aspartate 4-semialdehyde <=> (2S,4S)-4-Hydroxy-2,3,4,5-tetrahydrodipicolinate. Reaction R10147 (dapA), as in step 3 of reaction sequence 10.
(4) (2S,4S)-4-Hydroxy-2,3,4,5-tetrahydrodipicolinate <=> 2,3,4,5-Tetrahydrodipicolinate. Reaction R04198 (dapB), as in step 4 of reaction sequence 10. Alternatively: Reaction R04199 (dapB), as in step 4 of reaction sequence 10.
(5) 2,3,4,5-Tetrahydrodipicolinate <=> N-Succinyl-2-L-amino-6-oxoheptanedioate. Succinyl-CoA + 2,3,4,5-Tetrahydrodipicolinate + H2O <=> CoA + N-Succinyl-2-L-amino-6-oxoheptanedioate (R04365, EC 2.3.1.117). Catalysed by 2,3,4,5-tetrahydropyridine-2,6-dicarboxylate N-succinyltransferase: ACBT_1060.
(6) N-Succinyl-2-L-amino-6-oxoheptanedioate <=> N-Succinyl-LL-2,6-diaminoheptanedioate. N-Succinyl-LL-2,6-diaminoheptanedioate + 2-Oxoglutarate <=> N-Succinyl-2-L-amino-6-oxoheptanedioate + L-Glutamate (R04475, EC 2.6.1.17). Catalysed by acetylornithine/N-succinyldiaminopimelate aminotransferase: argD.
(7) N-Succinyl-LL-2,6-diaminoheptanedioate <=> LL-2,6-Diaminoheptanedioate. Reaction R02734. No gene is listed for this step.
(8) LL-2,6-Diaminoheptanedioate <=> meso-2,6-Diaminoheptanedioate. Reaction R02735. No gene is listed for this step.

Name of this pathway: Metabolic pathways - Aliarcobacter cibarius
KEGG pathway acib01100
